# Aminobenzoate degradation - Lacticaseibacillus paracasei subsp. paracasei
KEGG pathway lpap00627
Organism: Lacticaseibacillus paracasei subsp. paracasei (Prokaryotes > Bacteria > Bacilli > Lacticaseibacillus)
Genes are placed on KEGG's reference pathway by orthology. The organism may not use every step.
Class: Metabolism > Xenobiotics biodegradation and metabolism

[Reactions]
- Benzoyl phosphate => Benzoate. Benzoyl phosphate + H2O <=> Benzoate + Orthophosphate (R01421, EC 3.6.1.7). Catalysed by acylphosphatase: LBPC_1598.
- Benzamide => Benzoate. Benzamide + H2O <=> Benzoate + Ammonia (R05590, EC 3.5.1.4). Catalysed by amidase: LBPC_2213.
